Model Exported from COBRA Toolbox (emilpaulitz/PCM): MetaCyc:vitamin E biosynthesis (tocopherols)
Organism: an organism or community that the file does not name
5 reactions and 4 genes.

1. 4-hydroxyphenylpyruvate:oxygen oxidoreductase (hydroxylating,decarboxylating); 1.13.11.27
   O2, oxygen + 3-(4-Hydroxyphenyl)pyruvate => CO2, carbon dioxide + Homogentisate  (chloroplast)
   Genes: AT1G06570

2. phytyl-diphosphate:homogentisate phytyltransferase (decarboxylating), EC 2.5.1.115
   [PR010401] Phytyl_diphosphate + Homogentisate => CO2, carbon dioxide + Diphosphate, Pyrophosphate + 2-Methyl-6-phytylquinol  (chloroplast)
   Genes: LOC115697044
   Note: Imported from aragem model, gpr from Uniprot

3. S-adenosyl-L-methionine:2-methyl-6-phytyl-1,4-benzoquinol C3-methyltransferase, EC 2.1.1.295
   S-Adenosylmethionine + 2-Methyl-6-phytylquinol <=> Adenosylhomocysteine + H+, proton + 2,3-Dimethyl-5-phytylquinol  (chloroplast)
   Genes: LOC115717636

4. gamma-tocopherol lyase (decyclizing), EC 5.5.1.24
   2,3-Dimethyl-5-phytylquinol <=> gamma-Tocopherol  (chloroplast)
   Genes: LOC115699277

5. delta-tocopherol lyase (decyclizing), EC 5.5.1.24
   2-Methyl-6-phytylquinol <=> delta-Tocopherol  (chloroplast)
   Genes: LOC115699277